One subsystem of KBase model GCF_000008485.1, a genome-scale metabolic model of Legionella pneumophila subsp. pneumophila str. Philadelphia 1: 5 reactions and 7 genes.
The model file names no subsystems; reactions are grouped by the subsystem or pathway that their identifiers have in BiGG, VMH, KEGG or MetaCyc, so a group may be only a fragment of its pathway.

1. (S)-3-Hydroxybutanoyl-CoA:NAD+ oxidoreductase, EC 1.1.1.211, 1.1.1.35
   NAD + (S)-3-Hydroxybutyryl-CoA ⇌ NADH + H+ + Acetoacetyl-CoA  (cytosol)
   Genes: lpg1596 and lpg1352

2. Acetyl-CoA:acetyl-CoA C-acetyltransferase, EC 2.3.1.9
   2 Acetyl-CoA ⇌ CoA + Acetoacetyl-CoA  (cytosol)
   Genes: (lpg1825 and lpg1353 and lpg1597) or (lpg1825 and lpg1353 and lpg1597)

3. (S)-3-Hydroxybutanoyl-CoA 3-epimerase, EC 5.1.2.3
   (S)-3-Hydroxybutyryl-CoA ⇌ (R)-3-Hydroxybutanoyl-CoA  (cytosol)
   Genes: lpg1596

4. (S)-3-Hydroxybutanoyl-CoA hydro-lyase, EC 4.2.1.-, 4.2.1.17, 4.2.1.55
   (S)-3-Hydroxybutyryl-CoA ⇌ H2O + Crotonyl-CoA  (cytosol)
   Genes: lpg1596 and lpg0869

5. Butanoyl-CoA:oxygen 2-oxidoreductase, EC 1.3.3.6, 1.3.8.1, 1.3.99.-
   Crotonyl-CoA + FADH2 → FAD + H+ + Butyryl-CoA  (cytosol)
   Genes: lpg1824

Genes: lpg1596, lpg1352, lpg1825, lpg1353, lpg1597, lpg1824, lpg0869

Subsystem: Fatty Acid Degradation